One subsystem of GCA_001314995.1 (dienerlab/2026_strain_course), a genome-scale metabolic model of an organism or community that the file does not name: 85 reactions and 20 genes.

1. ATP:D-glucose 6-phosphotransferase, EC 2.7.1.1, 2.7.1.2
   D-Glucose + ATP → H+ + ADP + D-glucose-6-phosphate  (cytosol)
   Genes: CP012938_1_2598

2. D-glucose-6-phosphate aldose-ketose-isomerase, EC 5.3.1.9
   D-glucose-6-phosphate ⇌ D-fructose-6-phosphate  (cytosol)
   Genes: CP012938_1_2152 or CP012938_1_3254 or CP012938_1_4280

3. beta-D-Glucose 6-phosphate ketol-isomerase, EC 5.3.1.9
   beta-D-Glucose 6-phosphate ⇌ D-fructose-6-phosphate  (cytosol)
   Genes: CP012938_1_2152 or CP012938_1_3254 or CP012938_1_4280

4. D-glucose-6-phosphate:NADP+ 1-oxidoreductase, EC 1.1.1.49
   NADP + D-glucose-6-phosphate ⇌ H+ + NADPH + 6-phospho-D-glucono-1-5-lactone  (cytosol)
   Genes: CP012938_1_354

5. beta-D-Glucose-6-phosphate:NADP+ 1-oxoreductase, EC 1.1.1.49
   NADP + beta-D-Glucose 6-phosphate ⇌ H+ + NADPH + 6-phospho-D-glucono-1-5-lactone  (cytosol)
   Genes: CP012938_1_354

6. D-glucose-6-phosphate:NADP+ 1-oxidoreductase, EC 1.1.1.49
   NADP + 6-O-phosphonato-alpha-D-glucopyranose ⇌ H+ + NADPH + 6-phospho-D-glucono-1-5-lactone  (cytosol)
   Genes: CP012938_1_354

7. alpha-D-Glucose 6-phosphate ketol-isomerase, EC 5.3.1.9
   D-glucose-6-phosphate ⇌ beta-D-Glucose 6-phosphate  (cytosol)
   Genes: CP012938_1_2152 or CP012938_1_3254 or CP012938_1_4280

8. 2-phospho-D-glycerate hydro-lyase (phosphoenolpyruvate-forming), EC 4.2.1.11
   2-Phospho-D-glycerate ⇌ H2O + Phosphoenolpyruvate  (cytosol)
   Genes: CP012938_1_4687

9. ATP:pyruvate 2-O-phosphotransferase, EC 2.7.1.40
   H+ + ADP + Phosphoenolpyruvate → Pyruvate + ATP  (cytosol)
   Genes: CP012938_1_2893

10. (S)-Lactate:NAD+ oxidoreductase, EC 1.1.1.27
   NAD + L-Lactate ⇌ Pyruvate + H+ + NADH  (cytosol)
   Genes: CP012938_1_4598

11. (R)-Lactate:NAD+ oxidoreductase, EC 1.1.1.28
   NAD + D-Lactate ⇌ Pyruvate + H+ + NADH  (cytosol)
   Genes: CP012938_1_1632

12. GTP:pyruvate 2-O-phosphotransferase, EC 2.7.1.40
   H+ + Phosphoenolpyruvate + GDP → Pyruvate + GTP  (cytosol)
   Genes: CP012938_1_2893

13. CTP:pyruvate 2-O-phosphotransferase, EC 2.7.1.40
   H+ + Phosphoenolpyruvate + CDP → Pyruvate + CTP  (cytosol)
   Genes: CP012938_1_2893

14. UTP:pyruvate 2-O-phosphotransferase, EC 2.7.1.40
   H+ + UDP + Phosphoenolpyruvate → Pyruvate + UTP  (cytosol)
   Genes: CP012938_1_2893

15. ITP:pyruvate 2-O-phosphotransferase, EC 2.7.1.40
   H+ + Phosphoenolpyruvate + IDP → Pyruvate + ITP  (cytosol)
   Genes: CP012938_1_2893

16. ITP:D-glucose 6-phosphotransferase, EC 2.7.1.1, 2.7.1.2
   D-Glucose + ITP → H+ + D-glucose-6-phosphate + IDP  (cytosol)
   Genes: CP012938_1_2598

17. ITP:D-fructose 6-phosphotransferase, EC 2.7.1.1, 2.7.1.2
   D-Fructose + ITP → H+ + IDP + D-fructose-6-phosphate  (cytosol)
   Genes: CP012938_1_2598

18. ITP:D-mannose 6-phosphotransferase, EC 2.7.1.1, 2.7.1.2
   ITP + D-Mannose → H+ + IDP + D-mannose-6-phosphate  (cytosol)
   Genes: CP012938_1_2598

19. ITP:D-glucosamine 6-phosphotransferase, EC 2.7.1.1, 2.7.1.2
   ITP + GLUM → H+ + IDP + D-Glucosamine phosphate  (cytosol)
   Genes: CP012938_1_2598

20. ITP:D-hexose 6-phosphotransferase, EC 2.7.1.1, 2.7.1.2
   ITP + D-Hexose → IDP + D-Hexose 6-phosphate  (cytosol)
   Genes: CP012938_1_2598

21. ITP:D-hexose 6-phosphotransferase, EC 2.7.1.1, 2.7.1.2
   ITP + Sorbitol → H+ + IDP + Sorbitol 6-phosphate  (cytosol)
   Genes: CP012938_1_2598

22. ITP:D-glucose 6-phosphotransferase, EC 2.7.1.1, 2.7.1.2
   ITP + ALPHA-D-GLUCOSE → H+ + IDP + 6-O-phosphonato-alpha-D-glucopyranose  (cytosol)
   Genes: CP012938_1_2598

23. alpha-D-Glucose 6-phosphate ketol-isomerase, EC 5.3.1.9
   6-O-phosphonato-alpha-D-glucopyranose ⇌ 6-O-phosphonato-beta-D-fructofuranose  (cytosol)
   Genes: CP012938_1_2152 or CP012938_1_3254 or CP012938_1_4280

24. ITP:D-glucose 6-phosphotransferase, EC 2.7.1.1, 2.7.1.2
   beta-D-Glucose + ITP → H+ + IDP + beta-D-Glucose 6-phosphate  (cytosol)
   Genes: CP012938_1_2598

25. ITP:D-fructose 6-phosphotransferase, EC 2.7.1.1, 2.7.1.2
   D-Fructose + ITP → H+ + IDP + 6-O-phosphonato-beta-D-fructofuranose  (cytosol)
   Genes: CP012938_1_2598

26. ITP:D-mannose 6-phosphotransferase, EC 2.7.1.1, 2.7.1.2
   ITP + ALPHA-D-MANNOSE → H+ + IDP + D-mannose-6-phosphate  (cytosol)
   Genes: CP012938_1_2598

27. ITP:D-mannose 6-phosphotransferase, EC 2.7.1.1, 2.7.1.2
   ITP + beta-D-Mannose → H+ + IDP + D-mannose-6-phosphate  (cytosol)
   Genes: CP012938_1_2598

28. ITP:D-glucosamine 6-phosphotransferase, EC 2.7.1.1, 2.7.1.2
   ITP + beta-D-Glucosamine → H+ + IDP + D-Glucosamine phosphate  (cytosol)
   Genes: CP012938_1_2598

29. dATP:pyruvate 2-O-phosphotransferase, EC 2.7.1.40
   H+ + Phosphoenolpyruvate + dADP → Pyruvate + dATP  (cytosol)
   Genes: CP012938_1_2893

30. dATP:D-glucose 6-phosphotransferase, EC 2.7.1.1, 2.7.1.2
   D-Glucose + dATP → H+ + D-glucose-6-phosphate + dADP  (cytosol)
   Genes: CP012938_1_2598

31. dATP:D-fructose 6-phosphotransferase, EC 2.7.1.1, 2.7.1.2
   D-Fructose + dATP → H+ + D-fructose-6-phosphate + dADP  (cytosol)
   Genes: CP012938_1_2598

32. dATP:D-mannose 6-phosphotransferase, EC 2.7.1.1, 2.7.1.2
   dATP + D-Mannose → H+ + D-mannose-6-phosphate + dADP  (cytosol)
   Genes: CP012938_1_2598

33. dATP:D-glucosamine 6-phosphotransferase, EC 2.7.1.1, 2.7.1.2
   dATP + GLUM → H+ + D-Glucosamine phosphate + dADP  (cytosol)
   Genes: CP012938_1_2598

34. dATP:D-hexose 6-phosphotransferase, EC 2.7.1.1, 2.7.1.2
   dATP + D-Hexose → dADP + D-Hexose 6-phosphate  (cytosol)
   Genes: CP012938_1_2598

35. dATP:D-hexose 6-phosphotransferase, EC 2.7.1.1, 2.7.1.2
   dATP + Sorbitol → H+ + dADP + Sorbitol 6-phosphate  (cytosol)
   Genes: CP012938_1_2598

36. dATP:D-glucose 6-phosphotransferase, EC 2.7.1.1, 2.7.1.2
   dATP + ALPHA-D-GLUCOSE → H+ + dADP + 6-O-phosphonato-alpha-D-glucopyranose  (cytosol)
   Genes: CP012938_1_2598

37. dATP:D-glucose 6-phosphotransferase, EC 2.7.1.1, 2.7.1.2
   beta-D-Glucose + dATP → H+ + dADP + beta-D-Glucose 6-phosphate  (cytosol)
   Genes: CP012938_1_2598

38. dATP:D-fructose 6-phosphotransferase, EC 2.7.1.1, 2.7.1.2
   D-Fructose + dATP → H+ + dADP + 6-O-phosphonato-beta-D-fructofuranose  (cytosol)
   Genes: CP012938_1_2598

39. dATP:D-mannose 6-phosphotransferase, EC 2.7.1.1, 2.7.1.2
   dATP + ALPHA-D-MANNOSE → H+ + D-mannose-6-phosphate + dADP  (cytosol)
   Genes: CP012938_1_2598

40. dATP:D-mannose 6-phosphotransferase, EC 2.7.1.1, 2.7.1.2
   dATP + beta-D-Mannose → H+ + D-mannose-6-phosphate + dADP  (cytosol)
   Genes: CP012938_1_2598

41. dATP:D-glucosamine 6-phosphotransferase, EC 2.7.1.1, 2.7.1.2
   dATP + beta-D-Glucosamine → H+ + D-Glucosamine phosphate + dADP  (cytosol)
   Genes: CP012938_1_2598

42. dGTP:pyruvate 2-O-phosphotransferase, EC 2.7.1.40
   H+ + Phosphoenolpyruvate + dGDP → Pyruvate + dGTP  (cytosol)
   Genes: CP012938_1_2893

43. NTP:pyruvate O2-phosphotransferase, EC 2.7.1.40
   H+ + Phosphoenolpyruvate + NDP → Pyruvate + NTP  (cytosol)
   Genes: CP012938_1_2893

44. Ethanol:NAD+ oxidoreductase, EC 1.1.1.1
   NAD + Ethanol ⇌ H+ + NADH + Acetaldehyde  (cytosol)
   Genes: CP012938_1_3824

45. acetaldehyde:NAD+ oxidoreductase (CoA-acetylating), EC 1.2.1.10
   NAD + CoA + Acetaldehyde ⇌ H+ + NADH + Acetyl-CoA  (cytosol)

46. acetyl-CoA:phosphate acetyltransferase, EC 2.3.1.8
   Phosphate + Acetyl-CoA ⇌ CoA + Acetylphosphate  (cytosol)
   Genes: CP012938_1_3726

47. ATP:D-fructose 6-phosphotransferase, EC 2.7.1.1, 2.7.1.2
   ATP + D-Fructose → H+ + ADP + D-fructose-6-phosphate  (cytosol)
   Genes: CP012938_1_2598

48. Glycerol:NAD+ oxidoreductase, EC 1.1.1.21
   NAD + Glycerol ⇌ H+ + NADH + D-Glyceraldehyde  (cytosol)
   Genes: CP012938_1_10 or CP012938_1_1422 or CP012938_1_2679 or CP012938_1_3824

49. D-Glyceraldehyde-3-phosphate:NAD+ oxidoreductase(phosphorylating), EC 1.2.1.12
   Phosphate + NAD + Glyceraldehyde3-phosphate ⇌ H+ + NADH + 1,3-Bisphospho-D-glycerate  (cytosol)
   Genes: CP012938_1_4453

50. ATP:3-phospho-D-glycerate 1-phosphotransferase, EC 2.7.2.3
   ATP + 3-Phosphoglycerate ⇌ ADP + 1,3-Bisphospho-D-glycerate  (cytosol)
   Genes: CP012938_1_1721

51. 3-phospho-D-glycerate 1,2-phosphomutase, EC 5.4.2.11
   H+ + 1,3-Bisphospho-D-glycerate → DPG  (cytosol)
   Genes: CP012938_1_1684

52. 2,3-bisphospho-D-glycerate 2-phosphohydrolase, EC 5.4.2.11
   H2O + DPG → 2 H+ + Phosphate + 3-Phosphoglycerate  (cytosol)
   Genes: CP012938_1_1684

53. 2-Phospho-D-glycerate 2,3-phosphomutase, EC 5.4.2.12
   2-Phospho-D-glycerate ⇌ 3-Phosphoglycerate  (cytosol)
   Genes: CP012938_1_1684 or CP012938_1_2341 or CP012938_1_3493

54. butanal:NAD+ oxidoreductase (CoA-acylating), EC 1.2.1.10
   NAD + CoA + Butanal ⇌ H+ + NADH + Butyryl-CoA  (cytosol)

55. ATP:D-mannose 6-phosphotransferase, EC 2.7.1.1, 2.7.1.2
   ATP + D-Mannose → H+ + ADP + D-mannose-6-phosphate  (cytosol)
   Genes: CP012938_1_2598

56. D-Ribulose-5-phosphate 3-epimerase, EC 5.1.3.1
   D-Ribulose5-phosphate ⇌ D-Xylulose5-phosphate  (cytosol)
   Genes: CP012938_1_4017

57. ATP:beta-D-glucose 6-phosphotransferase, EC 2.7.1.1, 2.7.1.2
   beta-D-Glucose + ATP → H+ + ADP + beta-D-Glucose 6-phosphate  (cytosol)
   Genes: CP012938_1_2598

58. ATP:D-glucosamine 6-phosphotransferase, EC 2.7.1.1, 2.7.1.2
   ATP + GLUM → H+ + ADP + D-Glucosamine phosphate  (cytosol)
   Genes: CP012938_1_2598

59. Retinol:NAD+ oxidoreductase, EC 1.1.1.1
   NAD + Retinol ⇌ H+ + NADH + Retinal  (cytosol)
   Genes: CP012938_1_3824

60. (R)-Mevalonate:NAD+ oxidoreductase, EC 1.1.1.1
   NADH + Mevaldate → NAD + Mevalonic acid  (cytosol)
   Genes: CP012938_1_3824

61. Propane-1,3-diol:NAD+ 1-oxidoreductase, EC 1.1.1.1
   H+ + NADH + Propanal ⇌ NAD + Optal  (cytosol)
   Genes: CP012938_1_3824

62. Phenylethylalcohol:NAD+ oxidoreductase, EC 1.1.1.1
   NAD + 2-phenylethanol ⇌ H+ + NADH + alpha-Tolualdehyde  (cytosol)
   Genes: CP012938_1_3824

63. ATP:D-hexose 6-phosphotransferase, EC 2.7.1.1, 2.7.1.2
   ATP + D-Hexose → ADP + D-Hexose 6-phosphate  (cytosol)
   Genes: CP012938_1_2598

64. ATP:D-hexose 6-phosphotransferase, EC 2.7.1.1, 2.7.1.2
   ATP + Sorbitol → H+ + ADP + Sorbitol 6-phosphate  (cytosol)
   Genes: CP012938_1_2598

65. 3-Mercaptolactate:NAD+ oxidoreductase, EC 1.1.1.27
   NAD + 3-Mercaptolactate ⇌ H+ + NADH + Mercaptopyruvate  (cytosol)
   Genes: CP012938_1_4598

66. 3-Phospho-D-erythronate hydro-lyase, EC 4.2.1.11
   3-Phospho-D-erythronate ⇌ H2O + Phosphoenol-4-deoxy-3-tetrulosonate  (cytosol)
   Genes: CP012938_1_4687

67. 4-Hydroxyphenylethanol:NAD+ oxidoreductase, EC 1.1.1.1
   NAD + Tyrosol ⇌ H+ + NADH + 4-Hydroxyphenylacetaldehyde  (cytosol)
   Genes: CP012938_1_3824

68. rxn03282, EC 1.1.1.1
   NAD + 5beta-Cholestane-3alpha,7alpha,26-triol ⇌ H+ + NADH + 3alpha,7alpha-Dihydroxy-5beta-cholestan-26-al  (cytosol)
   Genes: CP012938_1_3824

69. 3,4-Dihydroxyphenylethyleneglycol:NAD+ oxidoreductase, EC 1.1.1.1
   NAD + 3,4-Dihydroxyphenylethyleneglycol ⇌ H+ + NADH + 3,4-Dihydroxymandelaldehyde  (cytosol)
   Genes: CP012938_1_3824

70. 3-Methylbutanol:NAD(P) oxidoreductase, EC 1.1.1.1
   NAD + Isoamyl alcohol ⇌ H+ + NADH + 3-Methylbutanal  (cytosol)
   Genes: CP012938_1_3824

71. 1-hydroxymethylnaphthalene:NAD+ oxidoreductase, EC 1.1.1.1
   NAD + 1-Naphthalenemethanol ⇌ H+ + NADH + 1-Naphthaldehyde  (cytosol)
   Genes: CP012938_1_3824

72. (2-naphthyl)methanol:NAD+ oxidoreductase, EC 1.1.1.1
   NAD + (2-Naphthyl)methanol ⇌ H+ + NADH + 2-Naphthaldehyde  (cytosol)
   Genes: CP012938_1_3824

73. Trichloroethanol:NAD+ oxidoreductase, EC 1.1.1.1
   H+ + NADH + Chloral hydrate → H2O + NAD + Trichloroethanol  (cytosol)
   Genes: CP012938_1_3824

74. alcophosphamide:NAD+ oxidoreductase, EC 1.1.1.1
   H+ + NADH + Aldophosphamide ⇌ NAD + Alcophosphamide  (cytosol)
   Genes: CP012938_1_3824

75. 2-phenyl-1,3-propanediol monocarbamate:NAD+ oxidoreductase, EC 1.1.1.1
   NAD + 2-Phenyl-1,3-propanediol monocarbamate ⇌ H+ + NADH + 3-Carbamoyl-2-phenylpropionaldehyde  (cytosol)
   Genes: CP012938_1_3824

76. 4-hydroxy-5-phenyltetrahydro-1,3-oxazin-2-one:NAD+ oxidoreductase, EC 1.1.1.1
   NAD + 4-Hydroxy-5-phenyltetrahydro-1,3-oxazin-2-one ⇌ H+ + NADH + 5-Phenyl-1,3-oxazinane-2,4-dione  (cytosol)
   Genes: CP012938_1_3824

77. trans-3-Chloro-2-propene-1-ol:NAD+ oxidoreductase, EC 1.1.1.1
   NAD + trans-3-Chloro-2-propene-1-ol ⇌ H+ + NADH + 3-Chloroallyl aldehyde  (cytosol)
   Genes: CP012938_1_3824

78. cis-3-Chloro-2-propene-1-ol:NAD+ oxidoreductase, EC 1.1.1.1
   NAD + cis-3-Chloro-2-propene-1-ol ⇌ H+ + NADH + cis-3-Chloroallyl aldehyde  (cytosol)
   Genes: CP012938_1_3824

79. ATP:D-fructose 6-phosphotransferase, EC 2.7.1.1, 2.7.1.2
   ATP + D-Fructose → H+ + ADP + 6-O-phosphonato-beta-D-fructofuranose  (cytosol)
   Genes: CP012938_1_2598

80. ATP:D-mannose 6-phosphotransferase, EC 2.7.1.1, 2.7.1.2
   ATP + ALPHA-D-MANNOSE → H+ + ADP + D-mannose-6-phosphate  (cytosol)
   Genes: CP012938_1_2598

81. ATP:D-mannose 6-phosphotransferase, EC 2.7.1.1, 2.7.1.2
   ATP + beta-D-Mannose → H+ + ADP + D-mannose-6-phosphate  (cytosol)
   Genes: CP012938_1_2598

82. ATP:alpha-D-glucose 6-phosphotransferase, EC 2.7.1.1, 2.7.1.2
   ATP + ALPHA-D-GLUCOSE → H+ + ADP + 6-O-phosphonato-alpha-D-glucopyranose  (cytosol)
   Genes: CP012938_1_2598

83. ATP:D-glucosamine 6-phosphotransferase, EC 2.7.1.1, 2.7.1.2
   ATP + beta-D-Glucosamine → H+ + ADP + D-Glucosamine phosphate  (cytosol)
   Genes: CP012938_1_2598

84. ATP:D-fructose 6-phosphotransferase, EC 2.7.1.1, 2.7.1.2
   ATP + FRUCTOSE → H+ + ADP + 6-O-phosphonato-beta-D-fructofuranose  (cytosol)
   Genes: CP012938_1_2598

85. Ribulose Phosphate 3 Epimerase, EC 5.1.3.1
   L-ribulose-5-phosphate ⇌ L-Xylulose 5-phosphate  (cytosol)
   Genes: CP012938_1_4017

Genes: CP012938_1_2893, CP012938_1_3726, CP012938_1_2598, CP012938_1_4687, CP012938_1_4598, CP012938_1_1632, CP012938_1_3824, CP012938_1_2152, CP012938_1_3254, CP012938_1_4280, CP012938_1_354, CP012938_1_10, CP012938_1_1422, CP012938_1_2679, CP012938_1_4453, CP012938_1_1721, CP012938_1_1684, CP012938_1_2341, CP012938_1_3493, CP012938_1_4017

Subsystem: heterolactic fermentation